MIT1002-GEM (C-CoMP-STC/GEM-mit1002): 3-sulfopropanediol degradation
Organism: an organism or community that the file does not name
3 reactions.
The model file names no subsystems; reactions are grouped by the subsystem or pathway that their identifiers have in BiGG, VMH, KEGG or MetaCyc, so a group may be only a fragment of its pathway.

1. (S)-sulfopropanediol 2-dehydrogenase
   NADP + (2S)-2,3-dihydroxypropane-1-sulfonate ⇌ NADPH + H+ + 1-hydroxy-2-oxo-3-sulfopropane  (cytosol)

2. (R)-sulfopropanediol 2-dehydrogenase
   NADH + H+ + 1-hydroxy-2-oxo-3-sulfopropane ⇌ NAD + (2R)-3-sulfopropanediol  (cytosol)

3. (R)-2,3-dihydroxypropane-1-sulfonate:NAD+ 3-oxidoreductase, EC 1.1.1.308
   H2O + 2 NAD + (2R)-3-sulfopropanediol ⇌ 2 NADH + 3 H+ + (2R)-3-Sulfolactate  (cytosol)